Mismatch repair - Helicobacter pylori Rif1
KEGG pathway her03430
Organism: Helicobacter pylori Rif1 (Prokaryotes > Bacteria > Campylobacterota > Helicobacter)
Genes are placed on KEGG's reference pathway by orthology. The organism may not use every step.
Class: Genetic Information Processing > Replication and repair

Genes
C695_03220: recombination and DNA strand exchange inhibitor protein [K07456]
C695_07675: DNA helicase II (uvrD) [K03657; EC 5.6.2.4]
C695_04695: rep helicase, single-stranded DNA-dependent ATPase (rep) [K03657; EC 5.6.2.4]
xseA (C695_01305): exodeoxyribonuclease VII large subunit [K03601; EC 3.1.11.6]
C695_07695: exodeoxyribonuclease VII small subunit [K03602; EC 3.1.11.6]
C695_01765: single-stranded-DNA specific exonuclease [K07462; EC 3.1.-.-]
C695_06445: single-stranded DNA-binding protein [K03111]
dnaE (C695_07580): DNA polymerase III subunit alpha [K02337; EC 2.7.7.7]
C695_02570: DNA polymerase III subunit beta [K02338; EC 2.7.7.7]
C695_03695: DNA polymerase III subunits gamma and tau [K02343; EC 2.7.7.7]
C695_06455: DNA polymerase III subunit delta [K02340; EC 2.7.7.7]
C695_06365: DNA polymerase III subunit delta' [K02341; EC 2.7.7.7]
C695_07170: DNA polymerase III subunit epsilon [K02342; EC 2.7.7.7]
ligA (C695_03185): NAD-dependent DNA ligase LigA [K01972; EC 6.5.1.2]
C695_02465: adenine-specific DNA methyltransferase [K06223; EC 2.1.1.72]
